One subsystem of SRR9220127.asm1 (Gibbons-Lab/2021_microbiome_course_data), a genome-scale metabolic model of an organism or community that the file does not name: 151 reactions and 165 genes.
The model file names no subsystems; reactions are grouped by the subsystem or pathway that their identifiers have in BiGG, VMH, KEGG or MetaCyc, so a group may be only a fragment of its pathway.

reaction | equation | compartment | EC | gene rule | PMID
2',3'-cyclic-nucleotide phosphodiesterase (UMP) (periplasm) | 2',3'-Cyclic UMP + H2O → 3 UMP + H+ | periplasm | 3.1.4.16 | k141_240_172 | -
3'-nucleotidase (UMP) (periplasm) | 3 UMP + H2O → Phosphate + Uridine | periplasm | 3.1.3.6 | k141_240_172 or k141_746_10 | -
2',3'-cyclic-nucleotide phosphodiesterase (CMP) (periplasm) | 2',3'-Cyclic CMP + H2O → 3 CMP + H+ | periplasm | 3.1.4.16 | k141_240_172 | -
3'-nucleotidase (CMP) (periplasm) | 3 CMP + H2O → Cytidine + Phosphate | periplasm | 3.1.3.6 | k141_240_172 or k141_682_87 or k141_746_10 | -
2',3'-cyclic-nucleotide phosphodiesterase (AMP) (periplasm) | 2',3'-Cyclic AMP + H2O → 3 AMP + H+ | periplasm | 3.1.4.16 | k141_240_172 | -
3'-nucleotidase (AMP) (periplasm) | 3 AMP + H2O → Adenosine + Phosphate | periplasm | 3.1.3.6 | k141_240_172 or k141_682_87 or k141_746_10 | -
2',3'-cyclic-nucleotide phosphodiesterase (GMP) (periplasm) | 2',3'-Cyclic GMP + H2O → Guanosine 3 phosphate + H+ | periplasm | 3.1.4.16 | k141_240_172 | -
3'-nucleotidase (GMP) (periplasm) | Guanosine 3 phosphate + H2O → Guanosine + Phosphate | periplasm | 3.1.3.6 | k141_240_172 or k141_746_10 | -
Adenylate kinase | AMP + ATP ⇌ 2 ADP | cytosol | 2.7.4.3 | k141_494_8 or k141_680_3 or k141_774_26 | -
Adentylate kinase (GTP) | AMP + GTP ⇌ ADP + GDP | cytosol | 2.7.4.10, 2.7.4.4 | k141_774_26 | -
Adenylate cyclase | ATP → CAMP + Diphosphate | cytosol | 4.6.1.1 | k141_388_11 or k141_418_39 | -
3',5'-cyclic-nucleotide phosphodiesterase | CAMP + H2O → AMP + H+ | cytosol | 3.1.4.17, 3.1.4.53 | k141_133_14 or k141_336_4 or k141_729_67 | -
ADPribose diphosphatase | ADPribose + H2O → AMP + 2 H+ + Alpha-D-Ribose 5-phosphate | cytosol | 3.6.1.13 | k141_137_40 or k141_264_93 or k141_398_11 or k141_48_26 or k141_654_139 or k141_729_69 | -
AMP nucleosidase | AMP + H2O → Adenine + Alpha-D-Ribose 5-phosphate | cytosol | 3.2.2.4 | k141_111_70 | -
Adenine deaminase | Adenine + H2O + H+ → Hypoxanthine + Ammonium | cytosol | 3.5.4.2 | k141_388_7 | -
Hypoxanthine dehydrogenase | H2O + Hypoxanthine + NAD+ → H+ + NADH + Xanthine | cytosol | 1.17.1.4 | k141_337_30 or k141_337_32 or k141_337_39 or k141_337_45 or (k141_337_30 and k141_337_31) or (k141_337_30 and k141_337_32) or (k141_337_31 and k141_472_32) or (k141_337_32 and k141_337_44) or (k141_337_30 and k141_337_31 and k141_337_32) | -
Purine-nucleoside phosphorylase (Xanthosine) | Phosphate + Xanthosine ⇌ Alpha-D-Ribose 1-phosphate + Xanthine | cytosol | 2.4.2.-, 2.4.2.1 | k141_137_158 or k141_521_5 or k141_648_136 | -
Purine-nucleoside phosphorylase (Adenosine) | Adenosine + Phosphate ⇌ Adenine + Alpha-D-Ribose 1-phosphate | cytosol | 2.4.2.1 | k141_137_158 or k141_521_5 | -
Adenine phosphoribosyltransferase | Adenine + 5-Phospho-alpha-D-ribose 1-diphosphate → AMP + Diphosphate | cytosol | 2.4.2.7, 2.4.2.8 | k141_137_16 or k141_228_6 or k141_774_31 | -
Purine-nucleoside phosphorylase (Deoxyadenosine) | Deoxyadenosine + Phosphate ⇌ 2-Deoxy-D-ribose 1-phosphate + Adenine | cytosol | 2.4.2.1 | k141_137_158 or k141_521_5 | -
Deoxyuridine phosphorylase | Deoxyuridine + Phosphate ⇌ 2-Deoxy-D-ribose 1-phosphate + Uracil | cytosol | 2.4.2.1, 2.4.2.2, 2.4.2.3, 2.4.2.4 | k141_137_158 or k141_137_160 or k141_418_69 or k141_521_5 | -
Purine-nucleoside phosphorylase (Deoxyguanosine) | Deoxyguanosine + Phosphate ⇌ 2-Deoxy-D-ribose 1-phosphate + Guanine | cytosol | 2.4.2.1, 2.4.2.4 | k141_137_158 or k141_521_5 or k141_648_136 | -
Purine-nucleoside phosphorylase (Deoxyinosine) | Deoxyinosine + Phosphate ⇌ 2-Deoxy-D-ribose 1-phosphate + Hypoxanthine | cytosol | 2.4.2.1, 2.4.2.4 | k141_137_158 or k141_521_5 or k141_648_136 | -
Thymidine phosphorylase | Phosphate + Thymidine ⇌ 2-Deoxy-D-ribose 1-phosphate + Thymine | cytosol | 2.4.2.2, 2.4.2.4 | k141_137_160 or k141_521_5 | -
Hypoxanthine phosphoribosyltransferase (Hypoxanthine) | Hypoxanthine + 5-Phospho-alpha-D-ribose 1-diphosphate → IMP + Diphosphate | cytosol | 2.4.2.8 | k141_137_16 or k141_472_21 or k141_680_4 | -
5'-nucleotidase (IMP) | H2O + IMP → Inosine + Phosphate | cytosol | 3.1.3.5, 3.1.3.99 | k141_264_91 or k141_52_10 or k141_682_87 or k141_774_20 | -
Inosine hydrolase | H2O + Inosine → Hypoxanthine + D-Ribose | cytosol | 3.2.2.1, 3.2.2.2, 3.2.2.8 | k141_137_107 or k141_691_113 or k141_702_38 | -
Purine-nucleoside phosphorylase (Inosine) | Inosine + Phosphate ⇌ Hypoxanthine + Alpha-D-Ribose 1-phosphate | cytosol | 2.4.2.1, 2.4.2.15 | k141_137_158 or k141_521_5 or k141_648_136 | -
Purine-nucleoside phosphorylase (Guanosine) | Guanosine + Phosphate ⇌ Guanine + Alpha-D-Ribose 1-phosphate | cytosol | 2.4.2.1, 2.4.2.15 | k141_137_158 or k141_521_5 or k141_648_136 | -
Guanine deaminase | Guanine + H2O + H+ → Ammonium + Xanthine | cytosol | 3.5.4.3 | k141_156_34 or k141_337_47 | -
Xanthine dehydrogenase | H2O + NAD+ + Xanthine → H+ + NADH + Urate | cytosol | 1.17.1.4 | k141_337_32 or k141_337_39 or k141_337_45 or k141_472_34 or (k141_337_30 and k141_337_31) or (k141_337_30 and k141_337_32) or (k141_337_31 and k141_472_32) or (k141_337_32 and k141_337_44) or (k141_337_30 and k141_337_31 and k141_337_32) | -
Xanthine phosphoribosyltransferase | 5-Phospho-alpha-D-ribose 1-diphosphate + Xanthine → Diphosphate + Xanthosine 5'-phosphate | cytosol | 2.4.2.22, 2.4.2.8 | k141_137_16 or k141_472_21 or k141_680_4 or k141_857_14 | -
5'-nucleotidase (XMP) | H2O + Xanthosine 5'-phosphate → Phosphate + Xanthosine | cytosol | 3.1.3.5 | k141_240_172 or k141_52_10 or k141_682_87 or k141_774_20 | -
Xanthosine hydrolase | H2O + Xanthosine → D-Ribose + Xanthine | cytosol | 3.2.2.1 | k141_137_107 or k141_691_113 or k141_702_38 | -
Guanine phosphoribosyltransferase | Guanine + 5-Phospho-alpha-D-ribose 1-diphosphate → GMP + Diphosphate | cytosol | 2.4.2.22, 2.4.2.7, 2.4.2.8 | k141_137_16 or k141_228_6 or k141_472_21 or k141_680_4 or k141_774_31 | -
Guanylate kinase (GMP:ATP) | ATP + GMP ⇌ ADP + GDP | cytosol | 2.7.4.8 | k141_160_52 or k141_408_5 | -
5'-nucleotidase (GMP) | GMP + H2O → Guanosine + Phosphate | cytosol | 3.1.3.5 | k141_240_172 or k141_240_41 or k141_264_91 or k141_52_10 or k141_682_87 or k141_702_25 or k141_774_20 | -
Guanosine kinase | ATP + Guanosine → ADP + GMP + H+ | cytosol | 2.7.1.73 | k141_774_23 | -
Pyrimidine-nucleoside phosphorylase (uracil) | Phosphate + Uridine ⇌ Alpha-D-Ribose 1-phosphate + Uracil | cytosol | 2.4.2.2, 2.4.2.3 | k141_137_160 or k141_418_69 | -
Dihydrouracil dehydrogenase (NAD) | 5,6-dihydrouracil + NAD+ ⇌ H+ + NADH + Uracil | cytosol | 1.3.1.1 | k141_691_97 or k141_691_98 or (k141_691_97 and k141_691_98) | -
Pyrimidine oxygenase | H+ + NADH + O2 + Uracil → NAD+ + Ureidoacrylate peracid | cytosol | - | k141_104_36 or (k141_104_31 and k141_104_36) | -
Peroxyureidoacrylate hydrolase | H2O + Ureidoacrylate peracid → Carbamate + H+ + Peroxyaminoacrylate | cytosol | 3.5.1.110 | k141_104_32 | -
Carbamate deaminase | Carbamate + 2 H+ → CO2 + Ammonium | cytosol | 3.5.1.110, 4.2.1.104 | none (spontaneous) | -
Peroxyaminoacrylate reductase | NADH + Peroxyaminoacrylate → 3-Aminoacrylate + H2O + NAD+ | cytosol | - | k141_104_33 | -
3-aminoacrylate hydrolase | 3-Aminoacrylate + H2O + H+ → Malonate semialdehyde + Ammonium | cytosol | 3.5.1.- | k141_104_34 | -
Uracil phosphoribosyltransferase | 5-Phospho-alpha-D-ribose 1-diphosphate + Uracil → Diphosphate + UMP | cytosol | 2.4.2.9 | k141_648_220 | -
5'-nucleotidase (UMP) | H2O + UMP → Phosphate + Uridine | cytosol | 3.1.3.5 | k141_240_172 or k141_240_46 or k141_52_10 or k141_682_87 or k141_702_25 or k141_774_20 | -
Uridine kinase  ATPUridine | ATP + Uridine → ADP + H+ + UMP | cytosol | 2.7.1.213, 2.7.1.48 | k141_162_2 or k141_691_8 or k141_720_2 | -
UMP kinase | ATP + UMP ⇌ ADP + UDP | cytosol | 2.7.4.14, 2.7.4.22, 2.7.4.4 | k141_156_24 or k141_398_15 or k141_479_23 or k141_651_19 or k141_710_30 or (k141_479_23 and k141_710_30) | -
Uridine kinase (GTP:Uridine) | GTP + Uridine → GDP + H+ + UMP | cytosol | 2.7.1.48 | k141_162_2 or k141_691_8 or k141_720_2 | -
Insosine kinase | ATP + Inosine → ADP + H+ + IMP | cytosol | 2.7.1.73 | k141_774_23 | -
Ap4A synthetase | 2 ATP + H+ → P1,P4-Bis(5'-adenosyl) tetraphosphate + Diphosphate | cytosol | 2.7.7 | k141_18_12 or k141_337_54 or k141_509_11 | -
Ap4A hydrolase | P1,P4-Bis(5'-adenosyl) tetraphosphate + H2O → 2 ADP + 2 H+ | cytosol | 3.6.1.41 | k141_137_87 | -
ATP amine hydrolysis (spontaneous) | ATP + H2O + H+ → ITP + Ammonium | cytosol | 3.5.4.17, 3.5.4.18 | none (spontaneous) | -
Adentylate kinase (ITP) | AMP + ITP ⇌ ADP + IDP | cytosol | - | k141_774_26 | -
Nucleoside-triphosphatase (ITP) | H2O + ITP → H+ + IDP + Phosphate | cytosol | 3.6.1.5 | k141_137_143 or k141_178_27 | -
Nucleoside triphosphate pyrophosphorylase (itp) | H2O + ITP → H+ + IMP + Diphosphate | cytosol | 3.6.1.-, 3.6.1.8, 3.6.1.9 | k141_412_7 or k141_682_125 or k141_876_17 | -
Cytosine deaminase | Cytosine + H2O + H+ → Ammonium + Uracil | cytosol | 3.5.4.1 | k141_472_92 or k141_651_12 or k141_741_18 | -
Cytidylate kinase (CMP) | ATP + CMP ⇌ ADP + CDP | cytosol | 2.7.4.14, 2.7.4.25 | k141_156_24 or k141_398_15 or k141_479_23 | -
CDP phosphohydrolase | CDP + H2O → CMP + H+ + Phosphate | cytosol | 3.6.1.5, 3.6.1.6 | k141_160_21 | -
Nucleoside-diphosphate kinase (ATP:CDP) | ATP + CDP ⇌ ADP + CTP | cytosol | 2.7.4.6 | k141_407_2 or k141_538_164 or k141_648_243 or k141_680_3 or k141_774_26 | -
Nucleoside-triphosphatase (CTP) | CTP + H2O → CDP + H+ + Phosphate | cytosol | 3.6.1.15, 3.6.1.5 | k141_160_47 or k141_178_27 | -
Pyruvate kinase(4) | CDP + H+ + Phosphoenolpyruvate → CTP + Pyruvate | cytosol | 2.7.1.40 | k141_538_164 or k141_654_43 | -
Nucleoside triphosphate pyrophosphorylase (ctp) | CTP + H2O → CMP + H+ + Diphosphate | cytosol | 3.6.1.65, 3.6.1.8, 3.6.1.9 | k141_412_7 or k141_654_139 or k141_682_125 | -
Ribonucleoside triphosphate reductase  CTP | CTP + Reduced thioredoxin → DCTP + H2O + Oxidized thioredoxin | cytosol | 1.17.4.2 | k141_240_147 or k141_418_17 or k141_651_7 | -
DCTP deaminase | DCTP + H2O + H+ → DUTP + Ammonium | cytosol | 3.5.4.13 | k141_691_7 or k141_731_7 | -
DUTP diphosphatase | DUTP + H2O → DUMP + H+ + Diphosphate | cytosol | 3.6.1.-, 3.6.1.23, 3.6.1.9 | k141_160_44 or k141_412_7 or k141_648_2 or k141_650_15 or k141_682_125 | -
5'-nucleotidase (dUMP) | DUMP + H2O → Deoxyuridine + Phosphate | cytosol | 3.1.3.5, 3.1.3.89 | k141_240_172 or k141_240_41 or k141_240_46 or k141_648_39 or k141_682_87 | -
Deoxyuridine kinase (ATP:Deoxyuridine) | ATP + Deoxyuridine → ADP + DUMP + H+ | cytosol | 2.7.1.145, 2.7.1.21 | k141_112_12 or k141_701_58 | -
Thymidylate synthase | DUMP + 5,10-Methylenetetrahydrofolate → 7,8-Dihydrofolate + DTMP | cytosol | 2.1.1.45 | k141_156_11 or k141_682_166 | -
DTMP kinase | ATP + DTMP ⇌ ADP + DTDP | cytosol | 2.7.4.12, 2.7.4.13, 2.7.4.9 | k141_671_58 | -
Nucleoside-diphosphate kinase (ATP:dTDP) | ATP + DTDP ⇌ ADP + DTTP | cytosol | 2.7.4.6 | k141_407_2 or k141_648_243 or k141_680_3 or k141_774_26 | -
Nucleoside triphosphate pyrophosphorylase (dttp) | DTTP + H2O → DTMP + H+ + Diphosphate | cytosol | 3.6.1.19, 3.6.1.9 | k141_412_7 or k141_648_2 or k141_682_125 or k141_729_269 | -
5'-nucleotidase (dTMP) | DTMP + H2O → Phosphate + Thymidine | cytosol | 3.1.3.35, 3.1.3.5, 3.1.3.89 | k141_240_172 or k141_240_41 or k141_240_46 or k141_52_10 or k141_648_39 or k141_682_87 | -
Thymidine kinase (ATP:thymidine) | ATP + Thymidine → ADP + DTMP + H+ | cytosol | 2.7.1.145, 2.7.1.21 | k141_112_12 or k141_701_58 | -
RE2954 | DTDP + H+ + Phosphoenolpyruvate → DTTP + Pyruvate | cytosol | - | k141_654_43 | -
Uridylate kinase (dUMP) | ATP + DUMP ⇌ ADP + DUDP | cytosol | 2.7.4.13, 2.7.4.4, 2.7.4.9 | k141_38_8 or k141_479_23 or k141_651_19 or k141_671_58 or k141_710_30 | -
Nucleoside-diphosphate kinase (ATP:dUDP) | ATP + DUDP ⇌ ADP + DUTP | cytosol | 2.7.4.6 | k141_407_2 or k141_648_243 or k141_680_3 or k141_774_26 | -
Nucleoside-diphosphate kinase (ATP:dCDP) | ATP + DCDP ⇌ ADP + DCTP | cytosol | 2.7.4.6 | k141_407_2 or k141_648_243 or k141_680_3 or k141_774_26 | -
Nucleoside triphosphate pyrophosphorylase (dctp) | DCTP + H2O → DCMP + H+ + Diphosphate | cytosol | 3.6.1.12, 3.6.1.65, 3.6.1.9 | k141_412_7 or k141_648_2 or k141_654_139 or k141_682_125 | -
Cytidylate kinase (dCMP) | ATP + DCMP ⇌ ADP + DCDP | cytosol | 2.7.4.13, 2.7.4.14, 2.7.4.25 | k141_156_24 or k141_479_23 | -
5'-nucleotidase (dCMP) | DCMP + H2O → Deoxycytidine + Phosphate | cytosol | 3.1.3.5, 3.1.3.89 | k141_240_172 or k141_240_41 or k141_52_10 or k141_648_39 or k141_682_87 | -
Deoxycytidine deaminase | Deoxycytidine + H2O + H+ → Deoxyuridine + Ammonium | cytosol | 3.5.4.5 | k141_691_94 or k141_731_7 | -
Ribonucleoside-triphosphate reductase (CTP) (flavodoxin) | CTP + Flavodoxin (reduced) - obsolete → DCTP + Flavodoxin (oxidized) - obsolete + H2O | cytosol | - | (k141_240_147 and k141_337_59) or (k141_240_147 and k141_702_15) or (k141_240_147 and k141_240_148 and k141_337_59 and k141_514_76) or (k141_240_147 and k141_240_148 and k141_514_76 and k141_702_15) | -
Ribonucleoside-diphosphate reductase (CDP) | CDP + Reduced thioredoxin → DCDP + H2O + Oxidized thioredoxin | cytosol | 1.17.4.1 | k141_418_17 or k141_626_1 or k141_647_19 or k141_741_41 or (k141_418_17 and k141_626_1) or (k141_626_1 and k141_626_2) or (k141_626_1 and k141_651_7) or (k141_626_1 and k141_741_41) or (k141_626_1 and k141_833_8) or (k141_626_1 and k141_871_2) or (k141_682_22 and k141_682_23) or (k141_691_183 and k141_691_184) or (k141_418_17 and k141_691_183 and k141_691_184) or (k141_682_21 and k141_682_22 and k141_682_23) or (k141_691_183 and k141_691_184 and k141_741_41) | -
Ribonucleoside-diphosphate reductase (CDP) (glutaredoxin) | CDP + Glutaredoxin (reduced) → DCDP + Glutaredoxin (oxidized) + H2O | cytosol | - | k141_626_1 or (k141_538_142 and k141_626_1) or (k141_160_17 and k141_682_22 and k141_682_23) or (k141_479_83 and k141_682_22 and k141_682_23) or (k141_538_142 and k141_682_22 and k141_682_23) or (k141_671_91 and k141_682_22 and k141_682_23) | -
Diguanylate cyclase | 2 GTP → Cyclic diguanosine monophosphate + 2 Diphosphate | cytosol | - | k141_104_18 or k141_111_48 or k141_133_15 or k141_445_56 or k141_445_8 or k141_538_31 or k141_538_32 or k141_538_39 or k141_538_60 or k141_654_106 or k141_654_113 or k141_654_114 or k141_680_19 or k141_691_9 or k141_746_8 | -
GTP diphosphohydrolase | GTP + 2 H2O → GMP + 2 H+ + 2 Phosphate | cytosol | 3.6.1.5 | k141_160_54 | -
GTP amine hydrolysis (spontaneous) | GTP + H2O + H+ → Ammonium + XTP | cytosol | - | none (spontaneous) | -
Nucleoside triphosphate pyrophosphorylase (xtp) | H2O + XTP → H+ + Diphosphate + Xanthosine 5'-phosphate | cytosol | 3.6.1.-, 3.6.1.66 | k141_412_7 or k141_876_17 | -
Guanylate cyclase | GTP → 3',5'-Cyclic GMP + Diphosphate | cytosol | 4.6.1.1, 4.6.1.2 | k141_299_11 or k141_445_56 or k141_445_8 or k141_51_11 or k141_92_4 | -
3',5'-cyclic-nucleotide phosphodiesterase | 3',5'-Cyclic GMP + H2O → GMP + H+ | cytosol | 3.1.4.17, 3.1.4.35 | k141_133_14 or k141_336_4 or k141_445_56 or k141_671_7 or k141_691_9 | -
Linear diguanylate phosphodiesterase | 5-Phosphoguanylyl(3->5)guanosine + H2O → 2 GMP + H+ | cytosol | - | k141_445_56 | -
Nucleoside diphosphatase  GDP | GDP + H2O → GMP + H+ + Phosphate | cytosol | 3.6.1.42, 3.6.1.5, 3.6.1.6 | k141_160_21 or k141_671_21 | -
Nucleoside diphosphatase  UDP | H2O + UDP → H+ + Phosphate + UMP | cytosol | 3.1.3.2, 3.6.1.5, 3.6.1.6, 3.6.1.9 | k141_160_21 | -
Nucleoside-diphosphate kinase (ATP:GDP) | ATP + GDP ⇌ ADP + GTP | cytosol | 2.7.4.6 | k141_407_2 or k141_538_164 or k141_648_243 or k141_680_3 or k141_774_26 | -
Nucleoside-diphosphate kinase (ATP:UDP) | ATP + UDP ⇌ ADP + UTP | cytosol | 2.7.4.6 | k141_407_2 or k141_648_243 or k141_680_3 or k141_774_26 | -
Nucleoside triphosphate pyrophosphorylase (utp) | H2O + UTP → H+ + Diphosphate + UMP | cytosol | 3.6.1.8, 3.6.1.9 | k141_412_7 or k141_682_125 or k141_729_269 | -
Ribonucleoside triphosphate reductase  UTP | Reduced thioredoxin + UTP → DUTP + H2O + Oxidized thioredoxin | cytosol | 1.17.4.2 | k141_240_147 or k141_418_17 or k141_651_7 | -
Ribonucleoside-triphosphate reductase (UTP) (flavodoxin) | Flavodoxin (reduced) - obsolete + UTP → DUTP + Flavodoxin (oxidized) - obsolete + H2O | cytosol | - | (k141_240_147 and k141_337_59) or (k141_240_147 and k141_702_15) or (k141_240_147 and k141_240_148 and k141_337_59 and k141_514_76) or (k141_240_147 and k141_240_148 and k141_514_76 and k141_702_15) | -
Nicotinate-nucleotide adenylyltransferase | ATP + H+ + Nicotinate D-ribonucleotide ⇌ Deamino-NAD+ + Diphosphate | cytosol | 2.7.7.1, 2.7.7.18 | k141_408_3 or k141_702_43 | -
5'-nucleotidase (XMP) | H2O + Xanthosine 5'-phosphate → Phosphate + Xanthosine | periplasm | 3.1.3.5 | k141_509_83 or k141_774_20 | -
5'-nucleotidase (IMP) | H2O + IMP → Inosine + Phosphate | periplasm | 3.1.3.5, 3.1.3.99 | k141_509_83 or k141_774_20 | -
5'-nucleotidase (dIMP) (periplasm) | DIMP C10H12N4O7P + H2O → Deoxyinosine + Phosphate | periplasm | - | k141_509_83 or k141_774_20 | -
5'-nucleotidase (dUMP) | DUMP + H2O → Deoxyuridine + Phosphate | periplasm | 3.1.3.5, 3.1.3.89 | k141_509_83 or k141_774_20 | -
5'-nucleotidase (UMP) | H2O + UMP → Phosphate + Uridine | periplasm | 3.1.3.5 | k141_509_83 or k141_746_10 or k141_774_20 | -
5'-nucleotidase (dCMP) | DCMP + H2O → Deoxycytidine + Phosphate | periplasm | 3.1.3.5, 3.1.3.89 | k141_509_83 or k141_774_20 | -
5'-nucleotidase (CMP) | CMP + H2O → Cytidine + Phosphate | cytosol | 3.1.3.5, 3.1.3.91 | k141_240_172 or k141_52_10 or k141_682_87 or k141_702_25 or k141_774_20 | -
Cytidine deaminase | Cytidine + H2O + H+ → Ammonium + Uridine | cytosol | 3.5.4.5 | k141_691_94 or k141_695_32 | -
ATP:cytidine 5'-phosphotransferase | ATP + Cytidine → ADP + CMP + H+ | cytosol | 2.7.1.213, 2.7.1.48 | k141_162_2 or k141_691_8 or k141_720_2 | -
Cytidine kinase (GTP) | Cytidine + GTP → CMP + GDP + H+ | cytosol | 2.7.1.213, 2.7.1.48 | k141_162_2 or k141_691_8 or k141_720_2 | -
5'-nucleotidase (CMP) | CMP + H2O → Cytidine + Phosphate | periplasm | 3.1.3.5, 3.1.3.91 | k141_509_83 or k141_746_10 or k141_774_20 | -
5'-nucleotidase (dTMP) | DTMP + H2O → Phosphate + Thymidine | periplasm | 3.1.3.35, 3.1.3.5, 3.1.3.89 | k141_509_83 or k141_774_20 | -
5'-nucleotidase (dAMP) | DAMP + H2O → Deoxyadenosine + Phosphate | periplasm | 3.1.3.5, 3.1.3.89 | k141_509_83 or k141_774_20 | -
5'-nucleotidase (AMP) | AMP + H2O → Adenosine + Phosphate | cytosol | 3.1.3.5 | k141_240_172 or k141_240_41 or k141_264_91 or k141_52_10 or k141_682_87 or k141_702_25 or k141_774_20 | -
Adenosine deaminase | Adenosine + H2O + H+ → Inosine + Ammonium | cytosol | 3.5.4.4 | k141_141_4 or k141_538_111 or k141_651_12 or k141_741_18 | -
Adenosine kinase | Adenosine + ATP → ADP + AMP + H+ | cytosol | 2.7.1.20, 2.7.1.74 | k141_648_99 or k141_774_26 or k141_785_2 | -
5'-nucleotidase (AMP) | AMP + H2O → Adenosine + Phosphate | periplasm | 3.1.3.5 | k141_509_83 or k141_746_10 or k141_774_20 | -
5'-nucleotidase (dGMP) | DGMP + H2O → Deoxyguanosine + Phosphate | periplasm | 3.1.3.5, 3.1.3.89 | k141_509_83 or k141_774_20 | -
5'-nucleotidase (GMP) | GMP + H2O → Guanosine + Phosphate | periplasm | 3.1.3.5 | k141_509_83 or k141_746_10 or k141_774_20 | -
Nucleoside-triphosphatase (GTP) | GTP + H2O → GDP + H+ + Phosphate | cytosol | 3.6.1.15, 3.6.1.5, 3.6.5.1, 3.6.5.2, 3.6.5.3, 3.6.5.4, 3.6.5.5, 3.6.5.6 | k141_178_27 or k141_240_212 or k141_240_77 or k141_264_145 or k141_337_80 or k141_682_70 or k141_691_125 or k141_80_3 or (k141_180_3 and k141_264_145 and k141_876_17) | -
Nucleoside-triphosphatase (GTP) (periplasm) | GTP + H2O → GDP + H+ + Phosphate | periplasm | 3.6.1.15, 3.6.1.5, 3.6.5.1, 3.6.5.2, 3.6.5.3, 3.6.5.4, 3.6.5.5, 3.6.5.6 | k141_104_55 | -
Nucleoside triphosphate pyrophosphorylase (gtp) | GTP + H2O → GMP + H+ + Diphosphate | cytosol | 3.6.1.-, 3.6.1.8, 3.6.1.9 | k141_137_40 or k141_412_7 or k141_682_125 or (k141_626_1 and k141_626_2) | -
Nucleoside triphosphate pyrophosphorylase (atp) | ATP + H2O → AMP + H+ + Diphosphate | cytosol | 3.6.1.8, 3.6.1.9 | k141_412_7 or k141_479_28 or k141_682_125 | -
Nucleoside triphosphate tripolyhydrolase | GTP + H2O → Guanosine + Inorganic triphosphate | cytosol | - | k141_650_14 or k141_710_21 | -
Pyruvate kinase(2) | H+ + Phosphoenolpyruvate + UDP → Pyruvate + UTP | cytosol | 2.7.1.40 | k141_538_164 or k141_654_43 | -
Pyruvate kinase(3) | GDP + H+ + Phosphoenolpyruvate → GTP + Pyruvate | cytosol | 2.7.1.40 | k141_113_9 or k141_538_164 or k141_654_43 | -
Ribonucleoside-diphosphate reductase (ADP) | ADP + Reduced thioredoxin → DADP + H2O + Oxidized thioredoxin | cytosol | 1.17.4.1 | k141_418_17 or k141_626_1 or k141_647_19 or k141_741_41 or (k141_418_17 and k141_626_1) or (k141_626_1 and k141_626_2) or (k141_626_1 and k141_651_7) or (k141_626_1 and k141_741_41) or (k141_626_1 and k141_833_8) or (k141_626_1 and k141_871_2) or (k141_647_19 and k141_682_23) or (k141_682_22 and k141_682_23) or (k141_691_183 and k141_691_184) or (k141_418_17 and k141_691_183 and k141_691_184) or (k141_682_21 and k141_682_22 and k141_682_23) or (k141_691_183 and k141_691_184 and k141_741_41) | -
Deoxyadenylate kinase | ATP + DAMP ⇌ ADP + DADP | cytosol | 2.7.4.11, 2.7.4.13, 2.7.4.3 | k141_494_8 or k141_680_3 or k141_774_26 | -
Nucleoside-diphosphate kinase (ATP:dADP) | ATP + DADP ⇌ ADP + DATP | cytosol | 2.7.4.6 | k141_407_2 or k141_648_243 or k141_680_3 or k141_774_26 | -
DATP amine hydrolysis (spontaneous) | DATP + H2O + H+ → DITP(4-) + Ammonium | cytosol | - | none (spontaneous) | -
Nucleoside-triphosphatase (dITP) | DITP(4-) + H2O → DIDP; 2'-deoxyinosine-5'-diphosphate(3-) + H+ + Phosphate | cytosol | - | k141_137_143 or k141_876_17 | -
Nucleoside triphosphate pyrophosphorylase (ditp) | DITP(4-) + H2O → DIMP C10H12N4O7P + H+ + Diphosphate | cytosol | 3.6.1.-, 3.6.1.66 | k141_412_7 or k141_682_125 or k141_876_17 | -
5'-nucleotidase (dIMP) | DIMP C10H12N4O7P + H2O → Deoxyinosine + Phosphate | cytosol | - | k141_240_41 or k141_264_91 or k141_648_39 or k141_682_87 | -
Nucleoside triphosphate pyrophosphorylase (datp) | DATP + H2O → DAMP + H+ + Diphosphate | cytosol | 3.6.1.19, 3.6.1.9 | k141_412_7 or k141_654_32 or k141_682_125 | -
5'-nucleotidase (dAMP) | DAMP + H2O → Deoxyadenosine + Phosphate | cytosol | 3.1.3.5, 3.1.3.89 | k141_240_172 or k141_240_41 or k141_52_10 or k141_648_39 or k141_682_87 | -
Deoxyadenosine deaminase | Deoxyadenosine + H2O + H+ → Deoxyinosine + Ammonium | cytosol | 3.5.4.4 | k141_141_4 or k141_538_111 or k141_651_12 | -
Ribonucleoside-diphosphate reductase (ADP) (glutaredoxin) | ADP + Glutaredoxin (reduced) → DADP + Glutaredoxin (oxidized) + H2O | cytosol | - | k141_626_1 or (k141_538_142 and k141_626_1) or (k141_160_17 and k141_682_22 and k141_682_23) or (k141_479_83 and k141_682_22 and k141_682_23) or (k141_538_142 and k141_682_22 and k141_682_23) or (k141_671_91 and k141_682_22 and k141_682_23) | -
Ribonucleoside-diphosphate reductase (GDP) | GDP + Reduced thioredoxin → DGDP + H2O + Oxidized thioredoxin | cytosol | 1.17.4.1 | k141_418_17 or k141_626_1 or k141_647_19 or k141_741_41 or (k141_418_17 and k141_626_1) or (k141_626_1 and k141_626_2) or (k141_626_1 and k141_651_7) or (k141_626_1 and k141_741_41) or (k141_626_1 and k141_833_8) or (k141_626_1 and k141_871_2) or (k141_682_22 and k141_682_23) or (k141_691_183 and k141_691_184) or (k141_418_17 and k141_691_183 and k141_691_184) or (k141_682_21 and k141_682_22 and k141_682_23) or (k141_691_183 and k141_691_184 and k141_741_41) | -
Deoxyguanylate kinase (dGMP:ATP) | ATP + DGMP ⇌ ADP + DGDP | cytosol | 2.7.4.12, 2.7.4.13, 2.7.4.8 | k141_160_52 or k141_408_5 | -
Nucleoside-diphosphate kinase (ATP:dGDP) | ATP + DGDP ⇌ ADP + DGTP | cytosol | 2.7.4.6 | k141_407_2 or k141_648_243 or k141_680_3 or k141_774_26 | -
Nucleoside triphosphate pyrophosphorylase (dgtp) | DGTP + H2O → DGMP + H+ + Diphosphate | cytosol | 3.6.1.-, 3.6.1.19, 3.6.1.9 | k141_137_40 or k141_412_7 or k141_682_125 | -
5'-nucleotidase (dGMP) | DGMP + H2O → Deoxyguanosine + Phosphate | cytosol | 3.1.3.5, 3.1.3.89 | k141_240_172 or k141_240_41 or k141_264_91 or k141_52_10 or k141_648_39 or k141_682_87 | -
Nucleoside triphosphate tripolyhydrolase | DGTP + H2O → Deoxyguanosine + Inorganic triphosphate | cytosol | 3.1.5.1 | k141_650_14 or k141_710_21 | -
Ribonucleoside-diphosphate reductase (GDP) (glutaredoxin) | GDP + Glutaredoxin (reduced) → DGDP + Glutaredoxin (oxidized) + H2O | cytosol | - | k141_626_1 or (k141_538_142 and k141_626_1) or (k141_160_17 and k141_682_22 and k141_682_23) or (k141_479_83 and k141_682_22 and k141_682_23) or (k141_538_142 and k141_682_22 and k141_682_23) or (k141_671_91 and k141_682_22 and k141_682_23) | -
Ribonucleoside-diphosphate reductase (UDP) | Reduced thioredoxin + UDP → DUDP + H2O + Oxidized thioredoxin | cytosol | 1.17.4.1 | k141_418_17 or k141_626_1 or k141_647_19 or k141_682_125 or k141_741_41 or (k141_418_17 and k141_626_1) or (k141_626_1 and k141_626_2) or (k141_626_1 and k141_651_7) or (k141_626_1 and k141_741_41) or (k141_626_1 and k141_833_8) or (k141_626_1 and k141_871_2) or (k141_647_19 and k141_682_23) or (k141_682_22 and k141_682_23) or (k141_691_183 and k141_691_184) or (k141_418_17 and k141_691_183 and k141_691_184) or (k141_682_21 and k141_682_22 and k141_682_23) or (k141_691_183 and k141_691_184 and k141_741_41) | -
Ribonucleoside-diphosphate reductase (UDP) (glutaredoxin) | Glutaredoxin (reduced) + UDP → DUDP + Glutaredoxin (oxidized) + H2O | cytosol | - | k141_626_1 or (k141_538_142 and k141_626_1) or (k141_160_17 and k141_682_22 and k141_682_23) or (k141_479_83 and k141_682_22 and k141_682_23) or (k141_538_142 and k141_682_22 and k141_682_23) or (k141_671_91 and k141_682_22 and k141_682_23) | -
Ribonucleoside triphosphate reductase  ATP | ATP + Reduced thioredoxin → DATP + H2O + Oxidized thioredoxin | cytosol | 1.17.4.2 | k141_240_147 or k141_418_17 or k141_651_7 | -
Ribonucleoside-triphosphate reductase (ATP) (flavodoxin) | ATP + Flavodoxin (reduced) - obsolete → DATP + Flavodoxin (oxidized) - obsolete + H2O | cytosol | - | (k141_240_147 and k141_337_59) or (k141_240_147 and k141_702_15) or (k141_240_147 and k141_240_148 and k141_337_59 and k141_514_76) or (k141_240_147 and k141_240_148 and k141_514_76 and k141_702_15) | -
Ribonucleoside triphosphate reductase  GTP | GTP + Reduced thioredoxin → DGTP + H2O + Oxidized thioredoxin | cytosol | 1.17.4.2 | k141_240_147 or k141_418_17 or k141_651_7 | -
Ribonucleoside-triphosphate reductase (GTP) (flavodoxin) | Flavodoxin (reduced) - obsolete + GTP → DGTP + Flavodoxin (oxidized) - obsolete + H2O | cytosol | - | (k141_240_147 and k141_337_59) or (k141_240_147 and k141_702_15) or (k141_240_147 and k141_240_148 and k141_337_59 and k141_514_76) or (k141_240_147 and k141_240_148 and k141_514_76 and k141_702_15) | -

Subsystem: Nucleotide Salvage Pathway